Nucleotide metabolism - Methylomonas sp. EFPC3
KEGG pathway meec01232
Organism: Methylomonas sp. EFPC3 (Prokaryotes > Bacteria > other Gammaproteobacteria > Methylomonas)
Projected from a reference pathway through KEGG orthologs, so not all of it need apply to this organism.
Only part of this genome's gene assignments is listed here.
Class: Pathway map

Guanine ribonucleotide biosynthesis, IMP => GDP,GTP (module M00050, complete in this genome):
Step 1: IMP => Xanthosine 5'-phosphate. IMP + NAD+ + H2O <=> Xanthosine 5'-phosphate + NADH + H+ (R01130, EC 1.1.1.205). Catalysed by IMP dehydrogenase: guaB (PL263_16030).
Step 2: Xanthosine 5'-phosphate => GMP. ATP + Xanthosine 5'-phosphate + Ammonia <=> AMP + Diphosphate + GMP (R01230, EC 6.3.5.2). Catalysed by GMP synthase (glutamine-hydrolysing): guaA (PL263_16040). Alternatively: ATP + Xanthosine 5'-phosphate + L-Glutamine + H2O <=> AMP + Diphosphate + GMP + L-Glutamate (R01231, EC 6.3.5.2). Catalysed by GMP synthase (glutamine-hydrolysing): guaA.
Step 3: GMP <=> GDP. ATP + GMP <=> ADP + GDP (R00332, EC 2.7.4.8). Catalysed by guanylate kinase: gmk (PL263_14010).
Step 4: GDP <=> GTP. ATP + GDP <=> ADP + GTP (R00330, EC 2.7.4.6). Catalysed by nucleoside-diphosphate kinase: ndk (PL263_08380).

Pyrimidine deoxyribonucleotide biosynthesis, UDP => dTTP (module M00938, complete in this genome):
Step 1: UDP <=> dUDP. Reaction R02018.
Step 2: dUDP <=> dUTP. ATP + dUDP <=> ADP + dUTP (R02331, EC 2.7.4.6). Catalysed by nucleoside-diphosphate kinase: ndk.
Step 3: dUTP => dUMP. dUTP + H2O <=> dUMP + Diphosphate (R02100, EC 3.6.1.23). Catalysed by dUTP diphosphatase: dut (PL263_11575).
Step 4: dUMP => dTMP. Reaction R02101 or R06613.
Step 5: dTMP => dTDP. ATP + dTMP <=> ADP + dTDP (R02094, EC 2.7.4.9). Catalysed by dTMP kinase: tmk (PL263_09090).
Step 6: dTDP <=> dTTP. ATP + dTDP <=> ADP + dTTP (R02093, EC 2.7.4.6). Catalysed by nucleoside-diphosphate kinase: ndk.

Adenine ribonucleotide biosynthesis, IMP => ADP,ATP (module M00049, complete in this genome):
Step 1: IMP => N6-(1,2-Dicarboxyethyl)-AMP. Reaction R01135.
Step 2: N6-(1,2-Dicarboxyethyl)-AMP => AMP. N6-(1,2-Dicarboxyethyl)-AMP <=> Fumarate + AMP (R01083, EC 4.3.2.2). Catalysed by adenylosuccinate lyase: purB (PL263_06810).
Step 3: AMP <=> ADP. ATP + AMP <=> 2 ADP (R00127, EC 2.7.4.3). Catalysed by adenylate kinase: adk (PL263_18020).
Step 4: ADP <=> ATP. ATP + NDP <=> ADP + Nucleoside triphosphate (R00331, EC 2.7.4.6). Catalysed by nucleoside-diphosphate kinase: ndk.

Deoxyribonucleotide biosynthesis, ADP/GDP/CDP/UDP => dATP/dGTP/dCTP/dUTP (module M00053, partly present):
Step 1: ADP => dADP. Reaction R02017.
Step 2: dADP <=> dATP. ATP + dADP <=> ADP + dATP (R01137, EC 2.7.4.6). Catalysed by nucleoside-diphosphate kinase: ndk.
Step 3: New starting compound: GDP => dGDP. Reaction R02019.
Step 4: dGDP <=> dGTP. ATP + dGDP <=> ADP + dGTP (R01857, EC 2.7.4.6). Catalysed by nucleoside-diphosphate kinase: ndk.
Step 5: New starting compound: CDP => dCDP. Reaction R02024.
Step 6: dCDP <=> dCTP. ATP + dCDP <=> ADP + dCTP (R02326, EC 2.7.4.6). Catalysed by nucleoside-diphosphate kinase: ndk.
Step 7: New starting compound: UDP <=> dUDP. Reaction R02018.
Step 8: dUDP <=> dUTP. Reaction R02331 (ndk), as in step 2 of module M00938.

Adenine ribonucleotide degradation, AMP => Urate (module M00958, partly present):
Step 1: AMP => IMP. Reaction R00181.
Step 2: IMP => Inosine. IMP + H2O <=> Inosine + Orthophosphate (R01126, EC 3.1.3.5, 3.1.3.-). Catalysed by 5'/3'-nucleotidase: surE (PL263_10830); GMP/IMP 5'-nucleotidase: yrfG (PL263_12740).
Step 3: From the substrate of step 1: AMP => Adenosine. AMP + H2O <=> Adenosine + Orthophosphate (R00183, EC 3.1.3.5). Catalysed by 5'/3'-nucleotidase: surE.
Step 4: Adenosine => Inosine. Adenosine + H2O <=> Inosine + Ammonia (R01560, EC 3.5.4.4). Catalysed by purine-nucleoside/S-methyl-5'-thioadenosine phosphorylase / adenosine deaminase: pgeF (PL263_16135).
Step 5: Inosine <=> Hypoxanthine. Inosine + Orthophosphate <=> Hypoxanthine + alpha-D-Ribose 1-phosphate (R01863, EC 2.4.2.1). Catalysed by purine-nucleoside/S-methyl-5'-thioadenosine phosphorylase / adenosine deaminase: pgeF.
Step 6: Hypoxanthine => Xanthine. Reaction R01768 or R01769.
Step 7: Xanthine => Urate. Reaction R02103 or R02107.

Pyrimidine ribonucleotide biosynthesis, UMP => UDP/UTP,CDP/CTP (module M00052, partly present):
Step 1: UMP <=> UDP. ATP + UMP <=> ADP + UDP (R00158, EC 2.7.4.22). Catalysed by uridylate kinase: pyrH (PL263_03345).
Step 2: UDP <=> UTP. ATP + UDP <=> ADP + UTP (R00156, EC 2.7.4.6). Catalysed by nucleoside-diphosphate kinase: ndk.
Step 3: UTP => CTP. Reaction R00571 or R00573.
Step 4: CTP <=> CDP. ATP + CDP <=> ADP + CTP (R00570, EC 2.7.4.6). Catalysed by nucleoside-diphosphate kinase: ndk.

Guanine ribonucleotide degradation, GMP => Urate (module M00959, partly present):
Step 1: GMP => Guanosine. GMP + H2O <=> Guanosine + Orthophosphate (R01227, EC 3.1.3.5, 3.1.3.-). Catalysed by 5'/3'-nucleotidase: surE; GMP/IMP 5'-nucleotidase: yrfG.
Step 2: Guanosine <=> Guanine. Guanosine + Orthophosphate <=> Guanine + alpha-D-Ribose 1-phosphate (R02147, EC 2.4.2.1). Catalysed by purine-nucleoside/S-methyl-5'-thioadenosine phosphorylase / adenosine deaminase: pgeF.
Step 3: Guanine => Xanthine. Reaction R01676.
Step 4: Xanthine => Urate. Reaction R02103 or R02107.

Further reactions:
* dGMP => Deoxyguanosine. dGMP + H2O <=> Deoxyguanosine + Orthophosphate (R01968, EC 3.1.3.5). Catalysed by 5'/3'-nucleotidase: surE.
* dGMP <=> dGDP. ATP + dGMP <=> ADP + dGDP (R02090, EC 2.7.4.8). Catalysed by guanylate kinase: gmk.
* Uracil => UMP. UMP + Diphosphate <=> Uracil + 5-Phospho-alpha-D-ribose 1-diphosphate (R00966, EC 2.4.2.9). Catalysed by pyrimidine operon attenuation protein / uracil phosphoribosyltransferase: pyrR (PL263_12815).
* UMP => Uridine. UMP + H2O <=> Uridine + Orthophosphate (R00963, EC 3.1.3.5). Catalysed by 5'/3'-nucleotidase: surE.
* CMP => Cytidine. CMP + H2O <=> Cytidine + Orthophosphate (R00511, EC 3.1.3.5). Catalysed by 5'/3'-nucleotidase: surE.
* CMP <=> CDP. ATP + CMP <=> ADP + CDP (R00512, EC 2.7.4.25). Catalysed by CMP/dCMP kinase: cmk (PL263_05575).
* dUMP => dUDP. ATP + dUMP <=> ADP + dUDP (R02098, EC 2.7.4.9). Catalysed by dTMP kinase: tmk.
* dUMP => Deoxyuridine. dUMP + H2O <=> Deoxyuridine + Orthophosphate (R02102, EC 3.1.3.5). Catalysed by 5'/3'-nucleotidase: surE.
* dCMP => Deoxycytidine. dCMP + H2O <=> Deoxycytidine + Orthophosphate (R01664, EC 3.1.3.5). Catalysed by 5'/3'-nucleotidase: surE.
* dCMP <=> dCDP. ATP + dCMP <=> ADP + dCDP (R01665, EC 2.7.4.25). Catalysed by CMP/dCMP kinase: cmk.
* dCTP => dUTP. dCTP + H2O <=> dUTP + Ammonia (R02325, EC 3.5.4.13). Catalysed by dCTP deaminase: dcd (PL263_17695).
* dTMP => Thymidine. dTMP + H2O <=> Thymidine + Orthophosphate (R01569, EC 3.1.3.5). Catalysed by 5'/3'-nucleotidase: surE.
* dTTP => dTMP. dTTP + H2O <=> dTMP + Diphosphate (R11323, EC 3.6.1.9). Catalysed by nucleoside triphosphate diphosphatase: mazG (PL263_17250).
* Adenosine <=> Adenine. Adenosine + Orthophosphate <=> Adenine + alpha-D-Ribose 1-phosphate (R01561, EC 2.4.2.1). Catalysed by purine-nucleoside/S-methyl-5'-thioadenosine phosphorylase / adenosine deaminase: pgeF.
* Xanthosine 5'-phosphate => Xanthosine. Xanthosine 5'-phosphate + H2O <=> Xanthosine + Orthophosphate (R02719, EC 3.1.3.5). Catalysed by 5'/3'-nucleotidase: surE.
* ATP => AMP. ATP + H2O <=> AMP + Diphosphate (R00087, EC 3.6.1.9). Catalysed by nucleoside triphosphate diphosphatase: mazG.
* GTP => GMP. GTP + H2O <=> GMP + Diphosphate (R00426, EC 3.6.1.9). Catalysed by nucleoside triphosphate diphosphatase: mazG.
* UTP => UMP. UTP + H2O <=> UMP + Diphosphate (R00662, EC 3.6.1.9). Catalysed by nucleoside triphosphate diphosphatase: mazG.
* CTP => CMP. CTP + H2O <=> CMP + Diphosphate (R00515, EC 3.6.1.9). Catalysed by nucleoside triphosphate diphosphatase: mazG.
* XTP => Xanthosine 5'-phosphate. XTP + H2O <=> Xanthosine 5'-phosphate + Diphosphate (R02720, EC 3.6.1.66). Catalysed by XTP/dITP diphosphohydrolase: rdgB (PL263_12590).
* dIDP <=> dITP. ATP + dIDP <=> ADP + dITP (R03530, EC 2.7.4.6). Catalysed by nucleoside-diphosphate kinase: ndk.
* dITP => 2'-Deoxyinosine 5'-phosphate. dITP + H2O <=> 2'-Deoxyinosine 5'-phosphate + Diphosphate (R03531, EC 3.6.1.66). Catalysed by XTP/dITP diphosphohydrolase: rdgB.
* 2'-Deoxyinosine 5'-phosphate => Deoxyinosine. 2'-Deoxyinosine 5'-phosphate + H2O <=> Deoxyinosine + Orthophosphate (R12958, EC 3.1.3.5). Catalysed by 5'/3'-nucleotidase: surE.
* IDP <=> ITP. ATP + IDP <=> ADP + ITP (R00722, EC 2.7.4.6). Catalysed by nucleoside-diphosphate kinase: ndk.
* dAMP <=> dADP. ATP + dAMP <=> ADP + dADP (R01547, EC 2.7.4.3). Catalysed by adenylate kinase: adk.
* dAMP => Deoxyadenosine. dAMP + H2O <=> Deoxyadenosine + Orthophosphate (R02088, EC 3.1.3.5). Catalysed by 5'/3'-nucleotidase: surE.

Modules complete in this genome:
* Adenine ribonucleotide biosynthesis, IMP => ADP,ATP (M00049)
* Guanine ribonucleotide biosynthesis, IMP => GDP,GTP (M00050)
* Pyrimidine deoxyribonucleotide biosynthesis, UDP => dTTP (M00938)
